Glyoxylate and dicarboxylate metabolism in Streptococcus pyogenes M1 476
Subsystem of 1207470.4 (emmamglass/Bacterial_Pathogens_GENRE_Database), a genome-scale metabolic model of Streptococcus pyogenes M1 476. It holds 3 reactions and 4 genes.
The model file names no subsystems; reactions are grouped by the subsystem or pathway that their identifiers have in BiGG, VMH, KEGG or MetaCyc, so a group may be only a fragment of its pathway.
Identifiers like orn:DV701_13055 are KEGG genes, often of other species, which seem to stand in for this genome's matching genes.

1. Phosphoglycolate Phosphatase, Glyoxysomal (rxn35247_c), EC 3.1.3.18
   2-Phosphoglycolate + H2O -> Glycolate + Phosphate  (cytosol)
   Genes: orn:DV701_13055

2. 2-Keto-4-Hydroxyglutaric Aldolase (rxn18964_c), EC 4.1.3.16, 4.1.3.42
   4-Hydroxy-2-oxoglutarate <-> Glyoxalate + Pyruvate  (cytosol)
   Genes: spy:SPy_0639

3. Aminomethyltransferase (rxn19763_c), EC 1.4.4.2, 1.8.1.4, 2.1.2.10
   NAD + Glycine + Tetrahydrofolate <-> NADH + CO2 + NH3 + 5-10-Methylenetetrahydrofolate  (cytosol)
   Genes: spy:SPy_1031 or spz:M5005_Spy0931

Genes: orn:DV701_13055, spy:SPy_0639, spy:SPy_1031, spz:M5005_Spy0931